ModelinRefCondition_2dhp (SystemsBioinformatics/cbmpy): Inorganic Ion Transport and Metabolism
Organism: an organism or community that the file does not name
11 reactions.
The model file names no subsystems; reactions are grouped by the subsystem or pathway that their identifiers have in BiGG, VMH, KEGG or MetaCyc, so a group may be only a fragment of its pathway.

1. iron (II) transport via ABC system (periplasm) (FE2abcpp)
   ATP [cytosol] + H2O [cytosol] + Fe2+ [periplasm] => ADP [cytosol] + H+ [cytosol] + Phosphate [cytosol] + Fe2+ [cytosol]

2. Cobalt (Co+2) ABC transporter (periplasm) (COBALT2abcpp)
   ATP [cytosol] + H2O [cytosol] + Co2+ [cytosol] => ADP [cytosol] + H+ [cytosol] + Phosphate [cytosol] + Co2+ [periplasm]

3. sulfate transport via ABC system (periplasm) (SULabcpp), EC 3.6.3.25
   ATP [cytosol] + H2O [cytosol] + Sulfate [periplasm] => ADP [cytosol] + H+ [cytosol] + Phosphate [cytosol] + Sulfate [cytosol]

4. sodium transport out via proton antiport (cytoplasm to periplasm) (NAt3pp)
   H+ [periplasm] + Sodium [cytosol] <=> H+ [cytosol] + Sodium [periplasm]

5. phosphate transport via ABC system (uptake, periplasm) (PIuabcpp), EC 3.6.3.27
   ATP [cytosol] + H2O [cytosol] + Phosphate [periplasm] => ADP [cytosol] + H+ [cytosol] + 2 Phosphate [cytosol]

6. ammonia ireversible transport (periplasm) (NH4tpp)
   H+ [periplasm] + Ammonium [periplasm] => H+ [cytosol] + Ammonium [cytosol]

7. calcium (Ca+2) transport out via proton antiport (periplasm) (CA2t3pp)
   H+ [periplasm] + Calcium [cytosol] => H+ [cytosol] + Calcium [periplasm]

8. magnesium (+2) transport in via P-type Atpase (MG2tpp)
   ATP [cytosol] + H2O [cytosol] + magnesium [periplasm] => ADP [cytosol] + H+ [cytosol] + Phosphate [cytosol] + magnesium [cytosol]

9. molybdate transport via ABC system (periplasm) (MOBDabcpp), EC 3.6.3.29
   ATP [cytosol] + H2O [cytosol] + Molybdate [periplasm] => ADP [cytosol] + H+ [cytosol] + Phosphate [cytosol] + Molybdate [cytosol]

10. Zinc (Zn+2) ABC transporter (periplasm) (ZN2abcpp), EC 3.6.3.5
   ATP [cytosol] + H2O [cytosol] + Zinc [cytosol] => ADP [cytosol] + H+ [cytosol] + Phosphate [cytosol] + Zinc [periplasm]

11. zinc (Zn+2) transport via ABC system (periplasm) (ZNabcpp), EC 3.6.3.5
   ATP [cytosol] + H2O [cytosol] + Zinc [periplasm] => ADP [cytosol] + H+ [cytosol] + Phosphate [cytosol] + Zinc [cytosol]